Mannan Metabolism in an organism or community that the file does not name
Subsystem of SRR9220547.asm1 (Gibbons-Lab/2021_microbiome_course_data), a genome-scale metabolic model of an organism or community that the file does not name. It holds 4 reactions and 1 gene.
The model file names no subsystems; reactions are grouped by the subsystem or pathway that their identifiers have in BiGG, VMH, KEGG or MetaCyc, so a group may be only a fragment of its pathway.

- Galactomannan(n=4 repeat units mannose, alpha-1,4 man) + 3 H2O → D-Galactose + 3 D-Mannose in the cytosol. Hydrolysis of galactomannan, encoded by k141_1305_30.
- Galactomannan(n=6 repeat units mannose, alpha-1,4 man) + 5 H2O → 2 D-Galactose + 4 D-Mannose in the cytosol. Hydrolysis of galactomannan, encoded by k141_1305_30.
- H2O + Mannotriose (beta-1,4) → D-Mannose + Mannobiose (beta-1,4) in the cytosol. Mannase, no gene assigned.
- H2O + Mannobiose (beta-1,4) → 2 D-Mannose in the cytosol. Mannase, no gene assigned.